blankName (QuantitativeBiology/ai-hackathon-humangem): Glycosphingolipid biosynthesis-globo series
Organism: Homo sapiens
11 reactions and 15 genes.

reaction | equation | compartment | EC | gene rule | PMID
MAR00806 | globotriaosylceramide + UDP-N-acetyl-D-galactosamine -> globoside + H+ + UDP | lysosome | 2.4.1.79 | B3GALNT1 | -
MAR00801 | LacCer pool + UDP-galactose -> globotriaosylceramide + H+ + UDP | cytosol | 2.4.1.228 | A4GALT | -
MAR00803 | globotriaosylceramide + H2O -> galactose + LacCer pool | cytosol | 3.2.1.22 | GLA | -
MAR00805 | globotriaosylceramide + UDP-N-acetyl-D-galactosamine -> globoside + H+ + UDP | cytosol | 2.4.1.79 | B3GALNT1 | -
MAR00807 | globoside + H2O -> globotriaosylceramide + N-acetylgalactosamine | cytosol | 3.2.1.52 | HEXB or HEXD or HEXA | -
MAR00809 | globoside + UDP-galactose -> galactosylgloboside + H+ + UDP | cytosol | 2.4.1.- | B3GALT5 | -
MAR00812 | CMP-N-acetylneuraminate + galactosylgloboside -> CMP + monosialylgalactosylgloboside | cytosol | 2.4.99.4 | ST3GAL1 or ST3GAL4 or ST3GAL2 | -
MAR00814 | monosialylgalactosylgloboside + UDP-N-acetyl-D-galactosamine -> H+ + UDP + V3(NeuAc)2-Gb5Cer | cytosol | 2.4.99.8 | ST8SIA1 | -
MAR00813 | galactosylgloboside + GDP-L-fucose -> GDP + globo-H + H+ | cytosol | 2.4.1.69 | FUT1 or FUT2 | -
MAR00810 | globoside + UDP-N-acetyl-D-galactosamine -> H+ + IV3GalNAca-Gb4Cer + UDP | cytosol | 2.4.1.88 | GBGT1 | -
MAR00811 | H2O + IV3GalNAca-Gb4Cer -> globoside + N-acetylgalactosamine | cytosol | 3.2.1.49 | NAGA | -

Genes: A4GALT, GLA, B3GALNT1, HEXB, HEXD, HEXA, B3GALT5, GBGT1, NAGA, ST3GAL1, ST3GAL4, ST3GAL2, FUT1, FUT2, ST8SIA1